One subsystem of Path2Models BMID000000140868, a genome-scale metabolic model of Clostridium botulinum (strain 657 / Type Ba4): 8 reactions and 7 genes.
The model assigns no subsystems; reactions are grouped by the KEGG pathway of their KEGG reaction, so a group may be only a fragment of its pathway. Arrows are two-way because the pipeline did not curate directions.

- 2 H(+) + reduced ferredoxin + H2O + ATP + acetylene <=> oxidized ferredoxin + ADP + phosphate + ethene in the intracellular. reduced ferredoxin:acetylene oxidoreductase (ATP-hydrolysing) (EC 1.18.6.1), encoded by CLJ_B0762.
- H(+) + NADH(2-) + acetyl-CoA(4-) <=> CoA + oxirane + NAD(+) in the intracellular. R05351 (EC 1.1.1.-), encoded by CLJ_B1524.
- H(+) + NADH(2-) + trans-3-Chloroallyl aldehyde <=> 3-chloroprop-2-en-1-ol + NAD(+) in the intracellular. trans-3-Chloro-2-propene-1-ol:NAD+ oxidoreductase (EC 1.1.1.1), encoded by CLJ_B0401.
- H(+) + NADH(2-) + cis-3-Chloroallyl aldehyde <=> cis-3-chloroprop-2-en-1-ol + NAD(+) in the intracellular. cis-3-chloro-2-propene-1-ol:NAD+ oxidoreductase (EC 1.1.1.1), encoded by CLJ_B0401.
- 2 H(+) + NADH(2-) + chloroacetate <=> chloroacetaldehyde + H2O + NAD(+) in the intracellular. Chloroacetaldehyde:NAD+ oxidoreductase (EC 1.2.1.-, 1.2.1.3), encoded by CLJ_B1148.
- H2O + trans-3-Chloroallyl aldehyde <=> 2 H(+) + 3-chloroacrylate in the intracellular. R05237 (EC 1.2.1.3), encoded by CLJ_B1148.
- H2O + cis-3-Chloroallyl aldehyde <=> 2 H(+) + cis-3-Chloroacrylic acid in the intracellular. R05238 (EC 1.2.1.3), encoded by CLJ_B1148.
- H(+) + glycolate + Cl(-) <=> chloroacetate + H2O in the intracellular. Chloroacetic acid halidohydrolase (EC 3.8.1.10, 3.8.1.2, 3.8.1.3, 3.8.1.9), encoded by MetaCyc_GCP3_1110_MONOMER or MetaCyc_GCP3_3673_MONOMER or MetaCyc_GCP3_3833_MONOMER.

Subsystem: Chloroalkane and chloroalkene degradation